909952.3 (emmamglass/PATHGENN): Phenylalanine metabolism
Organism: Cutibacterium acnes 266
13 reactions and 20 genes.
The model file names no subsystems; reactions are grouped by the subsystem or pathway that their identifiers have in BiGG, VMH, KEGG or MetaCyc, so a group may be only a fragment of its pathway.
Identifiers like paw:PAZ_c21420 are KEGG genes, often of other species, which seem to stand in for this genome's matching genes.

1. 2-phenylacetamide amidohydrolase (rxn32389_c), EC 3.5.1.4
   2-Phenylacetamide + H2O + H+ <=> PACT + NH3  (cytosol)
   Genes: paw:PAZ_c21420 or pac:PPA2054 or bsed:DN745_04490 or vei:Veis_0353 or lagg:B0E33_10030

2. Phenylacetate-Coa Ligase (rxn30045_c), EC 6.2.1.30
   ATP + CoA + PACT => Phenylacetyl-CoA + PPi + AMP + 2 H+  (cytosol)
   Genes: dba:Dbac_1405 or dalk:DSCA_28400 or dwd:DSCW_47150

3. Phenylacetyl-Coa:Oxygen Oxidoreductase (1,2-Epoxidizing) (rxn16679_c), EC 1.14.13.149
   NADPH + O2 + H+ + Phenylacetyl-CoA => H2O + NADP + 2-(1,2-Epoxy-1,2-dihydrophenyl)acetyl-CoA  (cytosol)
   Genes: far:ABE41_003835

4. Aminephen-Rxn.P (rxn19157_c), EC 1.4.3.21, 1.4.3.4, 1.4.3.6
   Phenethylamine + H2O + O2 => alpha-Tolualdehyde + NH3 + H2O2  (cytosol)
   Genes: pak:HMPREF0675_3297

5. trans-Cinnamate,NADH:oxygen oxidoreductase (2,3-hydroxylating) (rxn04598_c), EC 1.14.12.19
   (E)-Cinnamate + NADH + O2 + H+ => cis-3-(3-Carboxyethenyl)-3,5-cyclohexadiene-1,2-diol + NAD  (cytosol)
   Genes: pak:HMPREF0675_4614 or pav:TIA2EST22_00700

6. 3-oxo-5,6-dehydrosuberyl-CoA thiolase (rxn38535_c), EC 2.3.1.16
   (5Z)-7-carboxy-3-oxohept-5-enoyl-CoA + CoA <=> 5-Carboxy-2-pentenoyl-CoA + Acetyl-CoA  (cytosol)
   Genes: nfa:NFA_41970

7. 2,3-Dehydroadipyl-Coa Hydratase (rxn37816_c), EC 4.2.1.17
   (3S)-3-Hydroxyadipyl-CoA <=> H2O + 5-Carboxy-2-pentenoyl-CoA  (cytosol)
   Genes: pak:HMPREF0675_4955 or dex:HWD60_13890

8. 2-(1,2-Epoxy-1,2-Dihydrophenyl)Acetyl-Coa Isomerase (rxn16678_c), EC 5.3.3.18
   2-Oxepin-2(3H)-ylideneacetyl-CoA => 2-(1,2-Epoxy-1,2-dihydrophenyl)acetyl-CoA  (cytosol)
   Genes: nfa:NFA_41970

9. Caffeoyl-CoA O-methyltransferase (rxn33688_c), EC 2.1.1.104
   Caffeoyl-CoA + S-Adenosyl-L-methionine <=> Feruloyl-CoA + S-Adenosyl-homocysteine + H+  (cytosol)
   Genes: hyg:AUC43_09705

10. N-Benzoylglycine amidohydrolase (rxn01037_c), EC 3.5.1.32
   Hippurate + H2O <=> Glycine + Benzoate  (cytosol)
   Genes: pkc:PKB_3307

11. Phenylalanine Transaminase (rxn38254_c), EC 2.6.1.1, 2.6.1.5, 2.6.1.57
   Phenylpyruvate + L-Glutamate <=> L-Phenylalanine + 2-Oxoglutarate  (cytosol)
   Genes: pak:HMPREF0675_4214 or pac:PPA0034

12. Phenylpropanoate:NAD+ delta2-oxidoreductase (rxn01610_c), EC 1.3.1.31
   NADH + H+ + (E)-Cinnamate <=> Phenylpropanoate + NAD  (cytosol)
   Genes: paw:PAZ_c16300

13. 3-phenylpropanoate,NADH:oxygen oxidoreductase (2,3-hydroxylating) (rxn04597_c), EC 1.14.12.19
   Phenylpropanoate + NADH + O2 + H+ => cis-3-(3-carboxyethyl)-3,5-cyclohexadiene-1,2-diol + NAD  (cytosol)
   Genes: pak:HMPREF0675_4614 or pav:TIA2EST22_00700

Genes: paw:PAZ_c21420, pac:PPA2054, bsed:DN745_04490, vei:Veis_0353, lagg:B0E33_10030, pak:HMPREF0675_3297, dba:Dbac_1405, dalk:DSCA_28400, dwd:DSCW_47150, pak:HMPREF0675_4614, pav:TIA2EST22_00700, nfa:NFA_41970, hyg:AUC43_09705, pak:HMPREF0675_4955, dex:HWD60_13890, pkc:PKB_3307, far:ABE41_003835, pak:HMPREF0675_4214, pac:PPA0034, paw:PAZ_c16300